A KEGG organism pathway
Organism: Aeromonas hydrophila YL17 (Prokaryotes > Bacteria > other Gammaproteobacteria > Aeromonas)
Derived from the reference map by orthology, which does not show that the pathway is active here.

## Reaction sequence 1
1. D-Glucose 1-phosphate => dTDP-glucose. dTTP + D-Glucose 1-phosphate <=> Diphosphate + dTDP-glucose (R02328, EC 2.7.7.24). Catalysed by glucose-1-phosphate thymidylyltransferase: AI20_04905.
2. dTDP-glucose => dTDP-4-oxo-6-deoxy-D-glucose. dTDP-glucose <=> dTDP-4-oxo-6-deoxy-D-glucose + H2O (R06513, EC 4.2.1.46). Catalysed by dTDP-glucose 4,6-dehydratase: AI20_04900.
3. dTDP-4-oxo-6-deoxy-D-glucose <=> dTDP-4-dehydro-beta-L-rhamnose (R06514, EC 5.1.3.13). Catalysed by dTDP-4-dehydrorhamnose 3,5-epimerase: AI20_04910.
4. dTDP-4-dehydro-beta-L-rhamnose => dTDP-L-rhamnose. dTDP-L-rhamnose + NADP+ <=> dTDP-4-dehydro-beta-L-rhamnose + NADPH + H+ (R02777, EC 1.1.1.133). Catalysed by dTDP-4-dehydrorhamnose reductase: AI20_04965.

This pathway is Polyketide sugar unit biosynthesis - Aeromonas hydrophila YL17.
KEGG pathway ahd00523
Class: Metabolism > Metabolism of terpenoids and polyketides

## Modules complete in this genome
* dTDP-L-Rha biosynthesis, Glc-1P => dTDP-L-Rha (M00793)
